acetate and ATP formation from acetyl-CoA I in an organism or community that the file does not name
Subsystem of GCA_002222615.2 (dienerlab/2026_strain_course), a genome-scale metabolic model of an organism or community that the file does not name. It holds 3 reactions and 3 genes.

reaction | equation | compartment | EC | gene rule | PMID
acetyl-CoA:phosphate acetyltransferase | Phosphate + Acetyl-CoA ⇌ CoA + Acetylphosphate | cytosol | 2.3.1.8 | CP022412_2_1053 | -
ATP:acetate phosphotransferase | ATP + Acetate ⇌ ADP + Acetylphosphate | cytosol | 2.7.2.1 | CP022412_2_1054 or CP022412_2_2479 | -
ATP:propanoate phosphotransferase | ATP + Propionate ⇌ ADP + Propionyl phosphate | cytosol | 2.7.2.15, 2.7.2.1 | CP022412_2_1054 or CP022412_2_2479 | -

Genes: CP022412_2_1053, CP022412_2_1054, CP022412_2_2479